Cardiolipin Biosynthesis CL(i-14:0/i-15:0/i-13:0/i-12:0) (SMP0062751, PW063706)

Organism: Homo sapiens
Category: Disease

Description
Cardiolipin (CL) is an important component of the inner mitochondrial membrane where it constitutes about 20% of the total lipid composition. It is essential for the optimal function of numerous enzymes that are involved in mitochondrial energy metabolism. (Wikipedia) Cardiolipin biosynthesis occurs mainly in the mitochondria, but there also exists an alternative synthesis route for CDP-diacylglycerol that takes place in the endoplasmic reticulum. This second route may supplement this pathway. All membrane-localized enzymes are coloured dark green in the image. First, dihydroxyacetone phosphate (or glycerone phosphate) from glycolysis is used by the cytosolic enzyme glycerol-3-phosphate dehydrogenase [NAD(+)] to synthesize sn-glycerol 3-phosphate. Second, the mitochondrial outer membrane enzyme glycerol-3-phosphate acyltransferase esterifies an acyl-group to the sn-1 position of sn-glycerol 3-phosphate to form 1-acyl-sn-glycerol 3-phosphate (lysophosphatidic acid or LPA). Third, the enzyme 1-acyl-sn-glycerol-3-phosphate acyltransferase converts LPA into phosphatidic acid (PA or 1,2-diacyl-sn-glycerol 3-phosphate) by esterifying an acyl-group to the sn-2 position of the glycerol backbone. PA is then transferred to the inner mitochondrial membrane to continue cardiolipin synthesis. Fourth, magnesium-dependent phosphatidate cytidylyltransferase catalyzes the conversion of PA into CDP-diacylglycerol. Fifth, CDP-diacylglycerol--glycerol-3-phosphate 3-phosphatidyltransferase synthesizes phosphatidylglycerophosphate (PGP). Sixth, phosphatidylglycerophosphatase and protein-tyrosine phosphatase dephosphorylates PGP to form phosphatidylglycerol (PG). Last, cardiolipin synthase catalyzes the synthesis of cardiolipin by transferring a phosphatidyl group from a second CDP-diacylglycerol to PG. It requires a divalent metal cation cofactor. Newly synthesized cardiolipins undergo remodeling, a process carried out by the enzyme tafazzin. A mutated tafazzin gene disrupts this post-synthetic remodeling and causes Barth syndrome (BTHS), an X-linked human disease (PMID: 16973164). BTHS patients seem to lack acyl specificity and consequently, many potential cardiolipin species can exist (PMID: 16226238).

Steps
1. NADH + Dihydroxyacetone phosphate + Hydrogen Ion => NAD + Glycerol 3-phosphate; catalysed by Glycerol-3-phosphate dehydrogenase [NAD(+)], cytoplasmic (GPD1)
2. Isotetradecanoyl-CoA + Glycerol 3-phosphate => Coenzyme A + LPA(i-14:0/0:0); catalysed by Glycerol-3-phosphate acyltransferase 1, mitochondrial (GPAM)
3. LPA(i-14:0/0:0) + Isopentadecanoyl-CoA => Coenzyme A + PA(i-14:0/i-15:0); catalysed by 1-acyl-sn-glycerol-3-phosphate acyltransferase epsilon (AGPAT5)
4. Cytidine triphosphate + PA(i-14:0/i-15:0) => CDP-DG(i-14:0/i-15:0) + Pyrophosphate; catalysed by Phosphatidate cytidylyltransferase 2 (CDS2); EC 2.7.7.41
5. CDP-DG(i-14:0/i-15:0) + Glycerol 3-phosphate => PGP(i-14:0/i-15:0) + Cytidine monophosphate; catalysed by CDP-diacylglycerol--glycerol-3-phosphate 3-phosphatidyltransferase, mitochondrial (PGS1); EC 2.7.8.5
6. PGP(i-14:0/i-15:0) + Water => PG(i-14:0/i-15:0) + Phosphate; catalysed by Phosphatidylglycerophosphatase and protein-tyrosine phosphatase 1 (PTPMT1)
7. CDP-DG(i-13:0/i-12:0) + PG(i-14:0/i-15:0) => CL(i-14:0/i-15:0/i-13:0/i-12:0) + Cytidine monophosphate; catalysed by Cardiolipin synthase (CRLS1)

Linked pathways
Glycolysis via Dihydroxyacetone phosphate

Proteins
Phosphatidate cytidylyltransferase 2 (CDS2, O95674); Cardiolipin synthase (CRLS1, Q9UJA2); CDP-diacylglycerol--glycerol-3-phosphate 3-phosphatidyltransferase, mitochondrial (PGS1, Q32NB8); Glycerol-3-phosphate acyltransferase 1, mitochondrial (GPAM, Q9HCL2); Glycerol-3-phosphate dehydrogenase [NAD(+)], cytoplasmic (GPD1, P21695); Phosphatidylglycerophosphatase and protein-tyrosine phosphatase 1 (PTPMT1, Q8WUK0); 1-acyl-sn-glycerol-3-phosphate acyltransferase epsilon (AGPAT5, Q9NUQ2)

Metabolites
CDP-DG(i-13:0/i-12:0); CDP-DG(i-14:0/i-15:0); CL(i-14:0/i-15:0/i-13:0/i-12:0); Coenzyme A; Cytidine monophosphate; Cytidine triphosphate; Dihydroxyacetone phosphate; Glycerol 3-phosphate; Hydrogen Ion; Isopentadecanoyl-CoA; Isotetradecanoyl-CoA; LPA(i-14:0/0:0); NAD; NADH; PA(i-14:0/i-15:0); PG(i-14:0/i-15:0); PGP(i-14:0/i-15:0); Phosphate; Pyrophosphate; Water

References
PMID 16678169, PMID 21173190, PMID 22409430, PMID 18238778, PMID 16460752, PMID 24549054, PMID 7772607, PMID 14702039, PMID 17974005